Cofactor and Prosthetic Group Biosynthesis in Acinetobacter radioresistens DSM 6976 NBRC 102413 CIP 103788
Subsystem of EMBL GEMs Acinetobacter radioresistens DSM 6976 NBRC 102413 CIP 103788, a genome-scale metabolic model of Acinetobacter radioresistens DSM 6976 NBRC 102413 CIP 103788. It holds 136 reactions and 112 genes.
The model file names no subsystems; reactions are grouped by the subsystem or pathway that their identifiers have in BiGG, VMH, KEGG or MetaCyc, so a group may be only a fragment of its pathway.

1. 4-aminobenzoate synthase (ADCL), EC 4.1.3.38
   4-amino-4-deoxychorismate => 4-Aminobenzoate + H+ + Pyruvate  (cytosol)
   Genes: WP_005027017.1 or WP_005027019.1

2. Dihydropteroate synthase (DHPS2), EC 2.5.1.15
   4-Aminobenzoate + 6-hydroxymethyl-dihydropterin pyrophosphate => Dihydropteroate + Diphosphate  (cytosol)
   Genes: WP_005025046.1

3. Dihydrofolate synthase (DHFS), EC 6.3.2.17
   ATP + Dihydropteroate + L-Glutamate => ADP + 7,8-Dihydrofolate + H+ + Phosphate  (cytosol)
   Genes: folC

4. Dihydrofolate reductase (DHFR), EC 1.5.1.3
   7,8-Dihydrofolate + H+ + NADPH <=> NADP+ + 5,6,7,8-Tetrahydrofolate  (cytosol)
   Genes: WP_005023315.1

5. 1-deoxy-D-xylulose 5-phosphate synthase (DXPS), EC 2.2.1.7
   Glyceraldehyde 3-phosphate + H+ + Pyruvate => CO2 + 1-deoxy-D-xylulose 5-phosphate  (cytosol)
   Genes: WP_005024390.1

6. 1-deoxy-D-xylulose reductoisomerase (DXPRIi), EC 1.1.1.267
   1-deoxy-D-xylulose 5-phosphate + H+ + NADPH => 2-C-methyl-D-erythritol 4-phosphate + NADP+  (cytosol)
   Genes: WP_005025674.1

7. 2-C-methyl-D-erythritol 4-phosphate cytidylyltransferase (MEPCT), EC 2.7.7.60
   2-C-methyl-D-erythritol 4-phosphate + CTP + H+ => 4-(cytidine 5'-diphospho)-2-C-methyl-D-erythritol + Diphosphate  (cytosol)
   Genes: WP_005026136.1

8. 4-(cytidine 5'-diphospho)-2-C-methyl-D-erythritol kinase (CDPMEK), EC 2.7.1.148
   4-(cytidine 5'-diphospho)-2-C-methyl-D-erythritol + ATP => 2-phospho-4-(cytidine 5'-diphospho)-2-C-methyl-D-erythritol + ADP + H+  (cytosol)
   Genes: WP_005024982.1

9. 2-C-methyl-D-erythritol 2,4-cyclodiphosphate synthase (MECDPS), EC 4.6.1.12
   2-phospho-4-(cytidine 5'-diphospho)-2-C-methyl-D-erythritol => 2-C-methyl-D-erythritol 2,4-cyclodiphosphate + CMP  (cytosol)
   Genes: WP_005026129.1

10. 2C-methyl-D-erythritol 2,4 cyclodiphosphate dehydratase (MECDPDH2)
   2-C-methyl-D-erythritol 2,4-cyclodiphosphate + NADH => 1-hydroxy-2-methyl-2-(E)-butenyl 4-diphosphate + H2O + NAD+  (cytosol)
   Genes: ispG or WP_005026325.1

11. 1-hydroxy-2-methyl-2-(E)-butenyl 4-diphosphate reductase (dmpp) (DMPPS), EC 1.17.1.2
   H+ + 1-hydroxy-2-methyl-2-(E)-butenyl 4-diphosphate + NADH => Dimethylallyl diphosphate + H2O + NAD+  (cytosol)
   Genes: rpsA

12. Dimethylallyltranstransferase (DMATT), EC 2.5.1.1
   Dimethylallyl diphosphate + Isopentenyl diphosphate => Geranyl diphosphate + Diphosphate  (cytosol)
   Genes: WP_005015945.1

13. Geranyltranstransferase (GRTT), EC 2.5.1.10
   Geranyl diphosphate + Isopentenyl diphosphate => Farnesyl diphosphate + Diphosphate  (cytosol)
   Genes: WP_005015945.1

14. Heme O synthase (HEMEOS), EC 2.5.1.-
   Farnesyl diphosphate + H2O + Protoheme => Heme O + Diphosphate  (cytosol)
   Genes: WP_005025450.1

15. Octaprenyl pyrophosphate synthase (OCTDPS), EC 2.5.1.90
   Farnesyl diphosphate + 5 Isopentenyl diphosphate => All-trans-Octaprenyl diphosphate + 5 Diphosphate  (cytosol)
   Genes: WP_005024945.1

16. 1,4-dihydroxy-2-naphthoate octaprenyltransferase (DHNAOT)
   1,4-Dihydroxy-2-naphthoate + All-trans-Octaprenyl diphosphate => 2-Demethylmenaquinone 8 + CO2 + H+ + Diphosphate  (cytosol)

17. S-adenosylmethione:2-demethylmenaquinone methyltransferase (AMMQT8_2)
   2-Demethylmenaquinone 8 + S-Adenosyl-L-methionine => S-Adenosyl-L-homocysteine + H+ + Menaquinone 8  (cytosol)
   Genes: WP_005023106.1 or WP_005025689.1

18. L-aspartate oxidase (ASPO4)
   L-Aspartate + Menaquinone 8 => H+ + Iminoaspartate + Menaquinol 8  (cytosol)
   Genes: WP_005027013.1

19. Quinolinate synthase (QULNS), EC 2.5.1.72
   Dihydroxyacetone phosphate + Iminoaspartate => 2 H2O + Phosphate + Quinolinate  (cytosol)
   Genes: WP_005021382.1

20. Nicotinate-nucleotide diphosphorylase (carboxylating) (NNDPR), EC 2.4.2.19
   2 H+ + 5-Phospho-alpha-D-ribose 1-diphosphate + Quinolinate => CO2 + Nicotinate D-ribonucleotide + Diphosphate  (cytosol)
   Genes: WP_005023773.1

21. 1,4-dihydroxy-2-naphthoate octaprenyltransferase (DHNAOT4), EC 2.5.1.74
   1,4-Dihydroxy-2-naphthoate + H+ + All-trans-Octaprenyl diphosphate => 2-Demethylmenaquinol 8 + CO2 + Diphosphate  (cytosol)

22. S-adenosylmethione:2-demthylmenaquinole methyltransferase (menaquinone 8) (AMMQLT8), EC 2.1.1.163
   2-Demethylmenaquinol 8 + S-Adenosyl-L-methionine => S-Adenosyl-L-homocysteine + H+ + Menaquinol 8  (cytosol)
   Genes: WP_005023106.1

23. Hydroxybenzoate octaprenyltransferase (HBZOPT), EC 2.5.1.39
   4-Hydroxybenzoate + All-trans-Octaprenyl diphosphate => 3-Octaprenyl-4-hydroxybenzoate + Diphosphate  (cytosol)
   Genes: WP_005025222.1

24. Octaprenyl-hydroxybenzoate decarboxylase (OPHBDC), EC 4.1.1.98
   3-Octaprenyl-4-hydroxybenzoate + H+ => 2-Octaprenylphenol + CO2  (cytosol)

25. 2-Octaprenylphenol hydroxylase (OPHHX)
   2-Octaprenylphenol + 0.5 O2 => 2-Octaprenyl-6-hydroxyphenol  (cytosol)
   Genes: WP_005023100.1

26. Undecaprenyl diphosphate synthase (UDCPDPS), EC 2.5.1, 2.5.1.31, 2.5.1.
   Farnesyl diphosphate + 8 Isopentenyl diphosphate => 8 Diphosphate + Undecaprenyl diphosphate  (cytosol)
   Genes: WP_005014617.1

27. 1-hydroxy-2-methyl-2-(E)-butenyl 4-diphosphate reductase (ipdp) (IPDPS), EC 1.17.1.2
   H+ + 1-hydroxy-2-methyl-2-(E)-butenyl 4-diphosphate + NADH => H2O + Isopentenyl diphosphate + NAD+  (cytosol)
   Genes: rpsA or WP_005018168.1

28. Pyridoxine 5'-phosphate synthase (PDX5PS)
   1-deoxy-D-xylulose 5-phosphate + NAD+ + O-Phospho-4-hydroxy-L-threonine => CO2 + H+ + 2 H2O + NADH + Pyridoxine 5'-phosphate + Phosphate  (cytosol)
   Genes: WP_005024803.1 and WP_005026992.1

29. Pyridoxine 5'-phosphate oxidase (PDX5POi), EC 1.4.3.5
   O2 + Pyridoxine 5'-phosphate => Hydrogen peroxide + Pyridoxal 5'-phosphate  (cytosol)
   Genes: WP_005024060.1

30. D-alanine transaminase (ALATA_D2)
   D-Alanine + Pyridoxal 5'-phosphate => Pyridoxamine 5'-phosphate + Pyruvate  (cytosol)
   Genes: glyA

31. Pyridoxamine 5'-phosphate oxidase (PYAM5PO), EC 1.4.3.5
   H2O + O2 + Pyridoxamine 5'-phosphate => Hydrogen peroxide + Ammonium + Pyridoxal 5'-phosphate  (cytosol)
   Genes: WP_005024060.1

32. Alanine transaminase (ALATA_L2)
   L-Alanine + Pyridoxal 5'-phosphate => Pyridoxamine 5'-phosphate + Pyruvate  (cytosol)
   Genes: glyA

33. Thiazole phosphate synthesis (THZPSN)
   ATP + L-Cysteine + 1-deoxy-D-xylulose 5-phosphate + L-Tyrosine => 4-Methyl-5-(2-phosphoethyl)-thiazole + L-Alanine + AMP + CO2 + H+ + H2O + Diphosphate + 4-Hydroxy-benzyl alcohol  (cytosol)
   Genes: WP_005023969.1 or WP_005027466.1

34. Thiamine-phosphate diphosphorylase (TMPPP), EC 2.5.1.3
   2-Methyl-4-amino-5-hydroxymethylpyrimidine diphosphate + 4-Methyl-5-(2-phosphoethyl)-thiazole + H+ => Diphosphate + Thiamin monophosphate  (cytosol)
   Genes: WP_005025279.1

35. Thiamine-phosphate kinase (TMPK), EC 2.7.4.16
   ATP + Thiamin monophosphate => ADP + Thiamine diphosphate  (cytosol)
   Genes: WP_005023969.1

36. Thiamin pyrophosphatase (TDP), EC 3.6.1.15
   H2O + Thiamine diphosphate => H+ + Phosphate + Thiamin monophosphate  (cytosol)
   Genes: WP_005025328.1

37. Acidphosphatase (THMDP), EC 3.1.3.2
   2 H2O + Thiamine diphosphate => H+ + 2 Phosphate + Thiamin  (cytosol)

38. Thiazole phosphate synthesis (THZPSN3)
   ATP + Dehydroglycine + 1-deoxy-D-xylulose 5-phosphate + H+ + IscS with bound sulfur + NADPH => 4-Methyl-5-(2-phosphoethyl)-thiazole + AMP + CO2 + 2 H2O + IscS sulfur acceptor protein + NADP+ + Diphosphate  (cytosol)

39. ISC Cysteine desulfuration (ICYSDS)
   L-Cysteine + IscS sulfur acceptor protein => L-Alanine + IscS with bound sulfur  (cytosol)
   Genes: DOM24_RS05830

40. ISC [2Fe-2S] regeneration (I2FE2SR)
   [2Fe-1S] desulfurated iron-sulfur cluster + IscS with bound sulfur + IscU scaffold protein => 4 H+ + IscS sulfur acceptor protein + IscU with bound [2Fe-2S] cluster  (cytosol)
   Genes: DOM24_RS05830 and iscU

41. ISC [2Fe-2S] Synthesis II (I2FE2SS2)
   FADH2 + 2 Fe2+ + 2 IscS with bound sulfur + IscU with bound [2Fe-2S] cluster => FAD + 6 H+ + 2 IscS sulfur acceptor protein + IscU with two bound [2Fe-2S] clusters  (cytosol)

42. ISC [4Fe-4S] Reduction (I4FE4SR)
   FADH2 + 2 H+ + IscU with two bound [2Fe-2S] clusters => FAD + IscU with bound [4Fe-4S] cluster  (cytosol)
   Genes: iscU

43. ISC [4Fe-4S] Transfer (I4FE4ST)
   4 H+ + IscU with bound [4Fe-4S] cluster => [4Fe-4S] iron-sulfur cluster + IscU scaffold protein  (cytosol)
   Genes: iscU and WP_005014569.1

44. Lipoate synthase (LIPOS)
   [4Fe-4S] iron-sulfur cluster + 2 S-Adenosyl-L-methionine + H+ + NAD+ + Octanoate (protein bound) => [2Fe-2S] iron-sulfur cluster + 2 5'-Deoxyadenosine + 2 Fe2+ + Lipoate (protein bound) + 2 L-Methionine + NADH  (cytosol)
   Genes: WP_005026942.1

45. Biotin synthase (BTS5)
   [2Fe-2S] iron-sulfur cluster + S-Adenosyl-L-methionine + Dethiobiotin => [2Fe-1S] desulfurated iron-sulfur cluster + Biotin + 5'-Deoxyadenosine + H+ + L-Methionine  (cytosol)
   Genes: WP_005019880.1

46. Biotin synthase (BTS3r), EC 2.8.1.6
   Dethiobiotin + 2 Sulfur <=> Biotin + Hydrogen sulfide  (cytosol)

47. 5'-deoxyadenosine nuclosidase (5DOAN)
   5'-Deoxyadenosine + H2O => 5'-deoxyribose + Adenine  (cytosol)
   Genes: WP_005023801.1

48. Ferrochelatase (FCLT), EC 4.99.1.1
   Fe2+ + Protoporphyrin => 2 H+ + Protoheme  (cytosol)
   Genes: WP_005023159.1

49. Sirohydrochlorin ferrochelatase (SHCHF), EC 4.99.1.4
   Fe2+ + Sirohydrochlorin => 3 H+ + Siroheme  (cytosol)
   Genes: WP_005024968.1

50. ISC [2Fe-2S] Transfer (I2FE2ST)
   4 H+ + IscU with bound [2Fe-2S] cluster => [2Fe-2S] iron-sulfur cluster + IscU scaffold protein  (cytosol)
   Genes: iscU and WP_005014569.1

51. MoaD sulfuration (nadh, assumed) (MOADSUx)
   IscS with bound sulfur + MoaD Protein with bound AMP + NADH => AMP + IscS sulfur acceptor protein + MoaD Protein with thiocarboxylate + NAD+  (cytosol)

52. Molybdopterin synthase (MPTS)
   Cyclic pyranopterin monophosphate + Cu2+ + 2 MoaD Protein with thiocarboxylate => 5 H+ + 2 MoaD Protein with carboxylate + Molybdopterin  (cytosol)

53. Molybdopterin synthase sulfurylase (MPTSS)
   ATP + H+ + MoaD Protein with carboxylate => MoaD Protein with bound AMP + Diphosphate  (cytosol)
   Genes: WP_005014785.1 or WP_005023457.1

54. Molybdopterin adenylyltransferase (MPTAT), EC 2.7.7.75
   ATP + H+ + Molybdopterin => Adenylated molybdopterin + Diphosphate  (cytosol)
   Genes: WP_005025939.1

55. Bis-molybdenum cofactor synthase (BMOCOS)
   Molybdenum cofactor + Adenylated molybdopterin => AMP + Bis-molybdenum cofactor + Cu2+  (cytosol)
   Genes: WP_005025937.1

56. Bis-molybdopterin guanine dinucleotide synthase (single GDP) (BMOGDS1)
   Bis-molybdenum cofactor + GTP + H+ => Bis-molybdopterin mono-guanine dinucleotide + Diphosphate  (cytosol)
   Genes: WP_005025949.1

57. Bis-molybdopterin guanine dinucleotide synthase (BMOGDS2)
   Bis-molybdopterin mono-guanine dinucleotide + GTP + H+ => Bis-molybdopterin guanine dinucleotide + Diphosphate  (cytosol)
   Genes: WP_005025949.1

58. Molybdenum cofactor synthase (MOCOS)
   2 H+ + Molybdate + Adenylated molybdopterin => AMP + Cu2+ + H2O + Molybdenum cofactor  (cytosol)
   Genes: WP_005025937.1

59. 4-amino-2-methyl-5-phosphomethylpyrimidine synthetase (AMPMS2)
   5-amino-1-(5-phospho-D-ribosyl)imidazole + H2O + NAD+ => 4-Amino-2-methyl-5-phosphomethylpyrimidine + 2 Formate + 3 H+ + NADH  (cytosol)
   Genes: WP_005022988.1

60. Phosphomethylpyrimidine kinase (PMPK), EC 2.7.4.7
   4-Amino-2-methyl-5-phosphomethylpyrimidine + ATP => 2-Methyl-4-amino-5-hydroxymethylpyrimidine diphosphate + ADP  (cytosol)
   Genes: WP_005018882.1 or WP_005025279.1

61. 2-Methyl-4-amino-5-hydroxymethylpyrimidine diphosphatase (2MAHMP)
   2-Methyl-4-amino-5-hydroxymethylpyrimidine diphosphate + H2O => 4-Amino-2-methyl-5-phosphomethylpyrimidine + H+ + Phosphate  (cytosol)
   Genes: WP_005025328.1

62. Aspartate 1-decarboxylase (ASP1DC), EC 4.1.1.15
   L-Aspartate + H+ => Beta-Alanine + CO2  (cytosol)
   Genes: panD or WP_005025304.1

63. Pantothenate synthase (PANTS), EC 6.3.2.1
   Beta-Alanine + ATP + (R)-Pantoate => AMP + H+ + (R)-Pantothenate + Diphosphate  (cytosol)
   Genes: WP_005016212.1

64. Pantothenate kinase (PNTK), EC 2.7.1.33
   ATP + (R)-Pantothenate => D-4'-Phosphopantothenate + ADP + H+  (cytosol)
   Genes: WP_005027558.1

65. Phosphopantothenate-cysteine ligase (PPNCL2), EC 6.3.2.5
   D-4'-Phosphopantothenate + CTP + L-Cysteine => N-((R)-4-Phosphopantothenoyl)-L-cysteine + CMP + H+ + Diphosphate  (cytosol)
   Genes: WP_005021342.1

66. Phosphopantothenoylcysteine decarboxylase (PPCDC), EC 4.1.1.36
   N-((R)-4-Phosphopantothenoyl)-L-cysteine + H+ => CO2 + Pantetheine 4'-phosphate  (cytosol)
   Genes: WP_005021342.1

67. Pantetheine-phosphate adenylyltransferase (PTPATi), EC 2.7.7.3
   ATP + H+ + Pantetheine 4'-phosphate => Dephospho-CoA + Diphosphate  (cytosol)
   Genes: coaD

68. Dephospho-CoA kinase (DPCOAK), EC 2.7.1.24
   ATP + Dephospho-CoA => ADP + CoA + H+  (cytosol)
   Genes: coaE

69. L-aspartate oxidase (ASPO3)
   L-Aspartate + Ubiquinone-8 => H+ + Iminoaspartate + Ubiquinol-8  (cytosol)
   Genes: WP_005027013.1

70. L-aspartate oxidase (ASPO5), EC 1.5.99
   L-Aspartate + Fumarate => H+ + Iminoaspartate + Succinate  (cytosol)
   Genes: WP_005027013.1

71. L-aspartate oxidase (ASPO6), EC 1.4.3.16
   L-Aspartate + O2 => H+ + Hydrogen peroxide + Iminoaspartate  (cytosol)
   Genes: WP_005027013.1

72. Biotin synthase (ala-L producing) (BTS2)
   L-Cysteine + Dethiobiotin => L-Alanine + Biotin + 2 H+  (cytosol)
   Genes: WP_005019880.1

73. Biotin synthase (BTS4), EC 2.8.1.6
   S-Adenosyl-L-methionine + Dethiobiotin + Sulfur => Biotin + 5'-Deoxyadenosine + H+ + L-Methionine  (cytosol)
   Genes: WP_005019880.1

74. Cyclic pyranopterin monophosphate synthase (CPMPS), EC 4.1.99.18
   GTP + H2O => Cyclic pyranopterin monophosphate + Diphosphate  (cytosol)
   Genes: WP_005025939.1 and WP_005025946.1

75. 3,4-Dihydroxy-2-butanone-4-phosphate synthase (DB4PS), EC 4.1.99.12
   D-Ribulose 5-phosphate => 3,4-dihydroxy-2-butanone 4-phosphate + Formate + H+  (cytosol)
   Genes: WP_005017730.1 or WP_005024388.1 or ribB

76. Riboflavin synthase (RBFSa), EC 2.5.1.78
   4-(1-D-Ribitylamino)-5-aminouracil + 3,4-dihydroxy-2-butanone 4-phosphate => 6,7-Dimethyl-8-(1-D-ribityl)lumazine + 2 H2O + Phosphate  (cytosol)
   Genes: WP_005023974.1

77. Riboflavin synthase (RBFSb), EC 2.5.1.9
   2 6,7-Dimethyl-8-(1-D-ribityl)lumazine => 4-(1-D-Ribitylamino)-5-aminouracil + Riboflavin  (cytosol)
   Genes: WP_005022940.1

78. Riboflavin kinase (RBFK), EC 2.7.1.26
   ATP + Riboflavin => ADP + FMN + H+  (cytosol)
   Genes: WP_026055429.1

79. FMN adenylyltransferase (FMNAT), EC 2.7.7.2
   ATP + FMN + H+ => FAD + Diphosphate  (cytosol)
   Genes: WP_026055429.1

80. FMN reductase (FMNRx), EC 1.5.1.42
   FMN + H+ + NADH => Reduced FMN + NAD+  (cytosol)
   Genes: WP_005017485.1 or WP_005024097.1 or WP_005027595.1

81. FMN reductase (FMNRx2), EC 1.5.1.39
   FMN + H+ + NADPH => Reduced FMN + NADP+  (cytosol)
   Genes: WP_005017485.1 or WP_005024097.1

82. 1,4-dihydroxy-2-napthoyl-CoA synthase (DHNCOAS)
   H+ + O-Succinylbenzoyl-CoA => 1,4-dihydroxy-2-napthoyl-CoA + H2O  (cytosol)
   Genes: WP_005026552.1

83. 1,4-dihydroxy-2-napthoyl-CoA thioesterase (DHNCOAT)
   1,4-dihydroxy-2-napthoyl-CoA + H2O => CoA + 1,4-Dihydroxy-2-naphthoate + H+  (cytosol)
   Genes: WP_005019316.1

84. Erythrose 4-phosphate dehydrogenase (E4PD), EC 1.2.1.72
   D-Erythrose 4-phosphate + H2O + NAD+ <=> 4-Phospho-D-erythronate + 2 H+ + NADH  (cytosol)
   Genes: DOM24_RS04625

85. Erythronate 4-phosphate (4per) dehydrogenase (PERD), EC 1.1.1.290
   4-Phospho-D-erythronate + NAD+ <=> H+ + NADH + 2-Oxo-3-hydroxy-4-phosphobutanoate  (cytosol)
   Genes: WP_005027126.1

86. O-Phospho-4-hydroxy-L-threonine:2-oxoglutarate aminotransferase (OHPBAT), EC 2.6.1.52
   L-Glutamate + 2-Oxo-3-hydroxy-4-phosphobutanoate <=> 2-Oxoglutarate + O-Phospho-4-hydroxy-L-threonine  (cytosol)
   Genes: serC

87. 4-Hydroxy-L-threonine synthase (4HTHRS), EC 4.2.3.1
   H2O + O-Phospho-4-hydroxy-L-threonine => 4-Hydroxy-L-threonine + Phosphate  (cytosol)
   Genes: WP_005017146.1

88. FAD reductase (FADRx), EC 1.5.1.45
   FAD + H+ + NADH => FADH2 + NAD+  (cytosol)
   Genes: WP_005026310.1

89. GDP diphosphokinase (GDPDPK), EC 2.7.6.5
   ATP + GDP => AMP + H+ + Guanosine 3',5'-bis(diphosphate)  (cytosol)
   Genes: WP_005024275.1

90. Guanosine-3',5'-bis(diphosphate) 3'-diphosphatase (PPGPPDP), EC 3.1.7.2
   H2O + Guanosine 3',5'-bis(diphosphate) => GDP + Diphosphate  (cytosol)
   Genes: WP_005023491.1 or WP_005024275.1

91. Gamma-glutamylcysteine synthetase (GLUCYS), EC 6.3.2.2
   ATP + L-Cysteine + L-Glutamate => ADP + Gamma-L-Glutamyl-L-cysteine + H+ + Phosphate  (cytosol)
   Genes: WP_005024007.1

92. Glutathione synthetase (GTHS), EC 6.3.2.3
   ATP + Gamma-L-Glutamyl-L-cysteine + Glycine => ADP + Reduced glutathione + H+ + Phosphate  (cytosol)
   Genes: WP_005024030.1

93. Formaldehyde glutathione ligase (spontaneous) (FALGTHLs), EC 4.4.1.22
   Formaldehyde + Reduced glutathione <=> Hydroxymethylglutathione  (cytosol)
   Genes: none (spontaneous)

94. Formaldehyde dehydrogenase (FALDH2), EC 1.1.1, 1.1.1.284
   Hydroxymethylglutathione + NAD+ <=> S-Formylglutathione + H+ + NADH  (cytosol)
   Genes: DOM24_RS06515

95. S-Formylglutathione hydralase (SFGTHi), EC 3.1.2.12
   S-Formylglutathione + H2O => Formate + Reduced glutathione + H+  (cytosol)
   Genes: WP_005027702.1

96. Glutathione oxidoreductase (GTHOr), EC 1.8.1.7
   Oxidized glutathione + H+ + NADPH <=> 2 Reduced glutathione + NADP+  (cytosol)

97. GTP cyclohydrolase I (GTPCI), EC 3.5.4.16
   GTP + H2O => 2-Amino-4-hydroxy-6-(erythro-1,2,3-trihydroxypropyl)dihydropteridine triphosphate + Formate + H+  (cytosol)
   Genes: WP_005015135.1

98. Dihydroneopterin triphosphate pyrophosphatase (DNTPPA), EC 3.6.1.67
   2-Amino-4-hydroxy-6-(erythro-1,2,3-trihydroxypropyl)dihydropteridine triphosphate + H2O => Dihydroneopterin monophosphate + H+ + Diphosphate  (cytosol)
   Genes: WP_005014921.1 or DOM24_RS01680 or WP_005024410.1 or DOM24_RS08915

99. Dihydroneopterin monophosphate dephosphorylase (DNMPPA), EC 3.6.1.-
   Dihydroneopterin monophosphate + H2O => Dihydroneopterin + Phosphate  (cytosol)
   Genes: WP_005014921.1 or DOM24_RS01680

100. Dihydroneopterin aldolase reversible (DHNPA2r), EC 4.1.2.25
   Dihydroneopterin <=> 6-hydroxymethyl dihydropterin + Glycolaldehyde  (cytosol)
   Genes: WP_005025498.1

101. 6-hydroxymethyl-dihydropterin pyrophosphokinase (HPPK2), EC 2.7.6.3
   6-hydroxymethyl dihydropterin + ATP => 6-hydroxymethyl-dihydropterin pyrophosphate + AMP + H+  (cytosol)
   Genes: WP_005023499.1

102. GTP cyclohydrolase II (25drapp) (GTPCII2), EC 3.5.4.25
   GTP + 3 H2O => 2,5-Diamino-6-(ribosylamino)-4-(3H)-pyrimidinone 5'-phosphate + Formate + 2 H+ + Diphosphate  (cytosol)
   Genes: WP_005024388.1

103. Diaminohydroxyphosphoribosylaminopryrimidine deaminase (25drapp) (DHPPDA2), EC 3.5.4.26
   2,5-Diamino-6-(ribosylamino)-4-(3H)-pyrimidinone 5'-phosphate + H+ + H2O => 5-Amino-6-(5'-phosphoribosylamino)uracil + Ammonium  (cytosol)
   Genes: WP_051005726.1

104. 5-amino-6-(5-phosphoribosylamino)uracil reductase (APRAUR), EC 1.1.1.193
   5-Amino-6-(5'-phosphoribosylamino)uracil + H+ + NADPH => 5-Amino-6-(5'-phosphoribitylamino)uracil + NADP+  (cytosol)
   Genes: WP_051005726.1

105. Pyrimidine phosphatase (PMDPHT), EC 3.1.3.-
   5-Amino-6-(5'-phosphoribitylamino)uracil + H2O => 4-(1-D-Ribitylamino)-5-aminouracil + Phosphate  (cytosol)

106. GTP diphosphokinase (GTPDPK), EC 2.7.6.5
   ATP + GTP => AMP + Guanosine 3'-diphosphate 5'-triphosphate + H+  (cytosol)
   Genes: DOM24_RS02440

107. Guanosine 3'-diphosphate 5'-triphosphate 3'-diphosphatase (GDPTPDP), EC 3.1.7.2
   Guanosine 3'-diphosphate 5'-triphosphate + H2O => GTP + Diphosphate  (cytosol)
   Genes: WP_005023491.1 or WP_005024275.1

108. Guanosine-5'-triphosphate,3'-diphosphate diphosphatase (GTPDPDP), EC 3.6.1.40
   Guanosine 3'-diphosphate 5'-triphosphate + H2O => H+ + Phosphate + Guanosine 3',5'-bis(diphosphate)  (cytosol)
   Genes: WP_005016160.1

109. Hydroxyethylthiazole kinase (HETZK), EC 2.7.1.50
   4-Methyl-5-(2-hydroxyethyl)-thiazole + ATP => 4-Methyl-5-(2-phosphoethyl)-thiazole + ADP + H+  (cytosol)
   Genes: WP_005026310.1

110. Hydroxymethylpyrimidine kinase (ATP) (HMPK1), EC 2.7.1.49
   4-Amino-5-hydroxymethyl-2-methylpyrimidine + ATP => 4-Amino-2-methyl-5-phosphomethylpyrimidine + ADP + H+  (cytosol)
   Genes: WP_005018882.1 or WP_005025279.1

111. Lipoyl(octanoyl) transferase (LIPOCT)
   H+ + Octanoyl-ACP (n-C8:0ACP) => Acyl carrier protein + Octanoate (protein bound)  (cytosol)
   Genes: WP_005024972.1

112. 3-methyl-2-oxobutanoate hydroxymethyltransferase (MOHMT), EC 2.1.2.11
   3-Methyl-2-oxobutanoate + H2O + 5,10-Methylenetetrahydrofolate => 2-Dehydropantoate + 5,6,7,8-Tetrahydrofolate  (cytosol)
   Genes: WP_005023504.1

113. 2-dehydropantoate 2-reductase (DPR), EC 1.1.1.169
   2-Dehydropantoate + H+ + NADPH => NADP+ + (R)-Pantoate  (cytosol)

114. NAD diphosphatase (NADDP), EC 3.6.1.9
   H2O + NAD+ => AMP + 2 H+ + NMN  (cytosol)
   Genes: WP_005027199.1 or WP_010700205.1

115. Nicotinamide-nucleotide adenylyltransferase (NMNAT), EC 2.7.7.18
   ATP + H+ + NMN => NAD+ + Diphosphate  (cytosol)
   Genes: DOM24_RS09440

116. NAD kinase (NADK), EC 2.7.1.23
   ATP + NAD+ => ADP + H+ + NADP+  (cytosol)
   Genes: DOM24_RS08900

117. NAD nucleosidase (NADN), EC 3.5.1.-
   H2O + NAD+ => ADPribose + H+ + Nicotinamide  (cytosol)

118. Nicotinamidase (NNAM), EC 3.5.1.19
   H2O + Nicotinamide => Nicotinate + Ammonium  (cytosol)
   Genes: WP_005023959.1

119. Nicotinic acid mononucleotide pyrophosphorylase (NAMNPP), EC 6.3.4.21
   ATP + H2O + Nicotinate + 5-Phospho-alpha-D-ribose 1-diphosphate => ADP + Nicotinate D-ribonucleotide + Phosphate + Diphosphate  (cytosol)
   Genes: WP_005023987.1

120. NAD synthase (nh3) (NADS1), EC 6.3.1.5
   ATP + Deamino-NAD+ + Ammonium => AMP + H+ + NAD+ + Diphosphate  (cytosol)
   Genes: WP_005015749.1

121. Naphthoate synthase (NPHS), EC 4.1.3.36
   O-Succinylbenzoyl-CoA => CoA + 1,4-Dihydroxy-2-naphthoate  (cytosol)
   Genes: WP_005025838.1 or WP_005026552.1

122. Pyridoxal kinase (PYDXK), EC 2.7.1.35
   ATP + Pyridoxal => ADP + H+ + Pyridoxal 5'-phosphate  (cytosol)

123. Ribosylnicotinamide kinase (RNMK), EC 2.7.1.22
   ATP + N Ribosylnicotinamide C11H15N2O5 => ADP + H+ + NMN  (cytosol)
   Genes: WP_005017599.1

124. Tyrosine lyase (TYRL), EC 4.1.99.19
   S-Adenosyl-L-methionine + NADPH + L-Tyrosine => P-Cresol + 5'-Deoxyadenosine + Dehydroglycine + H+ + L-Methionine + NADP+  (cytosol)
   Genes: WP_005025409.1

125. Coproporphyrinogen oxidase (O2 required) (CPPPGO), EC 1.3.3.3
   Coproporphyrinogen III + 2 H+ + O2 => 2 CO2 + 2 H2O + Protoporphyrinogen IX  (cytosol)
   Genes: WP_005024386.1

126. Protoporphyrinogen oxidase (aerobic) (PPPGO), EC 1.3.3.4
   1.5 O2 + Protoporphyrinogen IX => 3 H2O + Protoporphyrin  (cytosol)
   Genes: hemJ or WP_005025484.1

127. Oxygen Independent coproporphyrinogen-III oxidase (CPPPGO2), EC 1.3.99.22
   2 S-Adenosyl-L-methionine + Coproporphyrinogen III => 2 CO2 + 2 5'-Deoxyadenosine + 2 L-Methionine + Protoporphyrinogen IX  (cytosol)
   Genes: WP_010699881.1

128. Glutamate-1-semialdehyde aminotransferase (G1SAT), EC 5.4.3.8
   L-Glutamate 1-semialdehyde <=> 5-Amino-4-oxopentanoate  (cytosol)
   Genes: WP_005025281.1

129. Porphobilinogen synthase (PPBNGS), EC 4.2.1.24
   2 5-Amino-4-oxopentanoate => H+ + 2 H2O + Porphobilinogen  (cytosol)
   Genes: hemB

130. Hydroxymethylbilane synthase (HMBS), EC 4.3.1.8
   H2O + 4 Porphobilinogen => Hydroxymethylbilane + 4 Ammonium  (cytosol)
   Genes: WP_005022997.1

131. Uroporphyrinogen-III synthase (UPP3S), EC 4.2.1.75
   Hydroxymethylbilane => H2O + Uroporphyrinogen III  (cytosol)
   Genes: WP_005023000.1

132. Uroporphyrinogen methyltransferase (UPP3MT), EC 2.1.1.107
   2 S-Adenosyl-L-methionine + Uroporphyrinogen III => 2 S-Adenosyl-L-homocysteine + Dihydrosirohydrochlorin + H+  (cytosol)
   Genes: WP_005024968.1

133. Sirohydrochlorin dehydrogenase (NAD) (SHCHD2), EC 1.3.1.76
   Dihydrosirohydrochlorin + NAD+ => H+ + NADH + Sirohydrochlorin  (cytosol)
   Genes: WP_005024968.1

134. Uroporphyrinogen decarboxylase (uroporphyrinogen III) (UPPDC1), EC 4.1.1.37
   4 H+ + Uroporphyrinogen III => 4 CO2 + Coproporphyrinogen III  (cytosol)
   Genes: WP_005025206.1

135. Glutamyl-tRNA reductase (GLUTRR), EC 1.2.1.70
   L-Glutamyl-tRNA(Glu) + H+ + NADPH => L-Glutamate 1-semialdehyde + NADP+ + TRNA (Glu)  (cytosol)
   Genes: WP_005024988.1

136. Glutamyl-tRNA synthetase (GLUTRS), EC 6.1.1.24
   ATP + L-Glutamate + TRNA (Glu) => AMP + L-Glutamyl-tRNA(Glu) + Diphosphate  (cytosol)
   Genes: WP_005024187.1 or WP_016801156.1